Pathway: Carbapenem biosynthesis - Klebsiella pneumoniae PMK1
KEGG pathway kpx00332
Organism: Klebsiella pneumoniae PMK1 (Prokaryotes > Bacteria > Enterobacteria > Klebsiella)
Derived from the reference map by orthology, which does not show that the pathway is active here.
Class: Metabolism > Biosynthesis of other secondary metabolites

Carbapenems are broad-spectrum beta-lactam antibiotics, which are often considered as the antibiotics of last resort. A naturally occurring carbapenem, thienamycin, was first discovered in Streptomyces cattleya. This diagram shows how a simple carbapenem, carbapenem-3-carboxylate, is synthesized from malonyl-CoA and pyrroline-5-carboxylate. For structurally complex carbapenems, such as thienamycin, olivanic acid, epi-thienamycin and carbapenems of the OA-6129 group, uncertainty remains about the mechanism and timing for the inversion of the C-5 carbapenam bridgehead, the desaturation of the C-2/C-3 bond and the attachment of the C-2 and C-6 side chains.

Reactions
  L-Glutamate => L-Glutamyl 5-phosphate. ATP + L-Glutamate <=> ADP + L-Glutamyl 5-phosphate (R00239, EC 2.7.2.11). Catalysed by glutamate 5-kinase: proB (PMK1_02607).
  L-Glutamyl 5-phosphate => L-Glutamate 5-semialdehyde. L-Glutamate 5-semialdehyde + Orthophosphate + NADP+ <=> L-Glutamyl 5-phosphate + NADPH + H+ (R03313, EC 1.2.1.41). Catalysed by glutamate-5-semialdehyde dehydrogenase: proA (PMK1_02606).
